One subsystem of blankName (saracardoso/Metabolic_Models), a genome-scale metabolic model of Homo sapiens: 17 reactions and 27 genes.

1. MAR00454, EC 2.7.1.28
   ATP + glyceraldehyde => ADP + GAP + H+  (cytosol)
   Evidence: PMID 12125098 Closed in the default model.

2. MAR04315, EC 1.1.1.14
   D-glucitol + NAD+ <=> fructose + H+ + NADH  (cytosol)
   Genes: SORD

3. MAR04319, EC 2.7.1.1
   ATP + fructose => ADP + fructose-6-phosphate + H+  (cytosol)
   Genes: HKDC1 or HK1 or HK2 or HK3
   Evidence: PMID 16906315, 7061426, 7150652, 8717435 Closed in the default model.

4. MAR04297, EC 2.7.1.105
   ATP + fructose-6-phosphate => ADP + fructose-2,6-bisphosphate + H+  (cytosol)
   Genes: PFKFB4 or PFKFB2 or PFKFB1 or PFKFB3
   Evidence: PMID 7506254, 7688733 Closed in the default model.

5. MAR04706, EC 3.1.3.46, 3.1.3.11
   fructose-2,6-bisphosphate + H2O => fructose-6-phosphate + Pi  (cytosol)
   Genes: TIGAR or DLX4 or PFKFB4 or PFKFB2 or PFKFB1 or PFKFB3
   Evidence: PMID 11245921, 12379646, 15170386, 15581487, 16316985, 2837207 Closed in the default model.

6. MAR04383, EC 5.3.1.8
   fructose-6-phosphate => mannose-6-phosphate  (cytosol)
   Genes: MPI
   Evidence: PMID 10571009, 12231825, 15033941, 2085314, 7702210, 8381960 Closed in the default model.

7. MAR04385, EC 5.4.2.8
   mannose-6-phosphate => mannose-1-phosphate  (cytosol)
   Genes: POLR3H or PMM1 or PMM2
   Evidence: PMID 10593562, 12889654, 15361947

8. MAR04386, EC 2.7.7.22, 2.7.7.13
   GDP + H+ + mannose-1-phosphate => GDP-mannose + Pi  (cytosol)
   Genes: GMPPA or RNF123 or GMPPB or AMIGO3
   Evidence: PMID 13876695

9. MAR04399, EC 4.2.1.47
   GDP-mannose => GDP-4-dehydro-6-deoxy-D-mannose + H2O  (cytosol)
   Genes: GMDS
   Evidence: PMID 9893952

10. MAR04400, EC 1.1.1.271
   GDP-4-dehydro-6-deoxy-D-mannose + H+ + NADH => GDP-L-fucose + NAD+  (cytosol)
   Genes: GFUS
   Evidence: PMID 10410995, 2428310, 9603974

11. MAR04401, EC 2.7.7.30
   GDP-L-fucose + PPi <=> GTP + H+ + L-fucose-1-phosphate  (cytosol)
   Genes: TNNI3K or FPGT or FPGT-TNNI3K
   Evidence: PMID 5646162, 6251080

12. MAR04402, EC 2.7.1.52
   6-deoxy-L-galactose + ATP <=> ADP + H+ + L-fucose-1-phosphate  (cytosol)
   Genes: FCSK
   Evidence: PMID 12056818, 12413479

13. MAR08768, EC 1.1.1.271
   GDP-4-dehydro-6-deoxy-D-mannose + H+ + NADPH => GDP-L-fucose + NADP+  (cytosol)
   Genes: GFUS

14. MAR04387, EC 2.7.7.13
   GTP + H+ + mannose-1-phosphate => GDP-mannose + PPi  (cytosol)
   Genes: GMPPA or GMPPB or AMIGO3
   Evidence: PMID 10025667, 8549746, 9451026 Closed in the default model.

15. MAR04316, EC 1.1.1.21
   D-glucitol + NADP+ <=> glucose + H+ + NADPH  (cytosol)
   Genes: AKR1B1 or AKR1B10

16. MAR04490, EC 2.7.1.1
   ATP + mannose => ADP + H+ + mannose-6-phosphate  (cytosol)
   Genes: HKDC1 or HK1 or HK2 or HK3
   Evidence: PMID 16906315, 7061426, 7150652, 8717435 Closed in the default model.

17. Aldehyde Reductase, EC 1.1.1.21
   D-glucitol + NAD+ => glucose + H+ + NADH  (cytosol)
   Evidence: PMID 9537432 Closed in the default model.

Subsystem: Fructose and mannose metabolism